A KEGG organism pathway
Organism: Salmonella enterica subsp. enterica serovar Choleraesuis (Prokaryotes > Bacteria > Enterobacteria > Salmonella)
The steps and any description are KEGG's general ones. This genome's genes are matched to them by orthology.

Interactions and regulation (reference wiring, genes placed by orthology):
- cheA activates cheY, cheB and cheV by phosphorylation.
- cheB activates and inhibits mcp1 group (mcp1, tcp, tsr, cheM, mcp2, trg) and aer by demethylation.
- aer activates the complex of cheW + cheA.
- mcp1 group activates the complex of cheW + cheA.
- cheY acts indirectly on the complex of fliN + fliM + fliG.
- The complex of fliN + fliM + fliG acts indirectly on the complex of motA + motB.
- cheR activates and inhibits mcp1 group and aer by methylation.
- cheZ inhibits cheY by dephosphorylation.
- fliN inhibits cheY by dephosphorylation.
- Maltose activates malE.
- malE activates cheM/mcp2.
- cheM/mcp2 activates the complex of cheW + cheA.
- D-Ribose activates rbsB.
- rbsB activates trg.
- trg activates the complex of cheW + cheA.
- D-Galactose activates mglB.
- mglB activates trg.
- Dipeptide activates dppA.
- Serine activates tsr.
- tsr activates the complex of cheW + cheA.
- L-Aspartate activates cheM/mcp2.

Genes:
- cheR (SCH_1925): glutamate methyltransferase, response regulator for chemotaxis [K00575; EC 2.1.1.80]
- fliG (SCH_1975): flagellar motor switch protein FliG [K02410]
- fliM (SCH_1981): flagellar motor switch protein FliM [K02416]
- fliN (SCH_1982): flagellar motor switch protein FliN [K02417]
- motA (SCH_1930): chemotaxis protein MotA [K02556]
- motB (SCH_1929): chemotaxis protein MotB [K02557]
- mcp1 (SCH_3094): methyl-accepting chemotaxis protein [K03406]
- tcp (SCH_3506): methyl-accepting chemotaxis protein [K03406]
- cheA (SCH_1928): sensory histitine protein kinase, transduces signal between chemo-signal receptors and CheB and CheY [K03407; EC 2.7.13.3]
- cheW (SCH_1927): purine-binding chemotaxis protein CheW [K03408]
- cheB (SCH_1924): methyl esterase, response regulator for chemotaxis (cheA sensor) [K03412; EC 3.1.1.61, 3.5.1.44]
- cheY (SCH_1923): two-component system, chemotaxis family, chemotaxis protein CheY [K03413]
- cheZ (SCH_1922): chemotaxis protein CheZ [K03414]
- cheV (SCH_2314): two-component system, chemotaxis family, chemotaxis protein CheV [K03415]
- aer (SCH_3163): aerotaxis receptor [K03776]
- tsr (SCH_4385): methyl-accepting chemotaxis protein I, serine sensor receptor [K05874]
- cheM (SCH_1926): methyl-accepting chemotaxis protein II, aspartate sensor receptor [K05875]
- mcp2 (SCH_3162): methyl-accepting chemotaxis protein II, aspartate sensor receptor [K05875]
- trg (SCH_1621): methyl-accepting chemotaxis protein III, ribose and galactose sensor receptor [K05876]
- malE (SCH_4108): maltose/maltodextrin transport system substrate-binding protein [K10108]
- rbsB (SCH_3797): ribose transport system substrate-binding protein [K10439]
- mglB (SCH_2206): methyl-galactoside transport system substrate-binding protein [K10540]
- dppA (SCH_3561): dipeptide transport system substrate-binding protein [K12368]

The pathway described above: Bacterial chemotaxis - Salmonella enterica subsp. enterica serovar Choleraesuis
KEGG pathway sec02030
Class: Cellular Processes > Cell motility

Chemotaxis is the process by which cells sense chemical gradients in their environment and then move towards more favorable conditions. In chemotaxis, events at the receptors control autophosphorylation of the CheA histidine kinase, and the phosphohistidine is the substrate for the response regulator CheY, which catalyzes the transfer of the phosphoryl group to a conserved aspartate. The resulting CheY-P can interact with the switch mechanism in the motor. This interaction causes a change in behavior, such as in direction or speed of rotation of flagella.
